A KEGG organism pathway
Organism: Lysinibacillus sp. SGAir0095 (Prokaryotes > Bacteria > Bacilli > Lysinibacillus)
Projected from a reference pathway through KEGG orthologs, so not all of it need apply to this organism.

[Genes]
  mfd (C1N55_00430): transcription-repair coupling factor [K03723; EC 5.6.2.4]
  C1N55_04950: excinuclease ABC subunit UvrA [K03701]
  uvrA (C1N55_08685): excinuclease ABC subunit A [K03701]
  C1N55_04945: excinuclease ABC subunit B [K03702]
  C1N55_13755: excinuclease ABC subunit C [K03703]
  C1N55_17690: helicase [K03657; EC 5.6.2.4]
  pcrA (C1N55_17790): DNA helicase PcrA [K03657; EC 5.6.2.4]
  C1N55_01725: DNA helicase [K03657; EC 5.6.2.4]
  C1N55_13985: DNA polymerase I [K02335; EC 2.7.7.7]
  ligA (C1N55_17785): DNA ligase [K01972; EC 6.5.1.2]

Name of this pathway: Nucleotide excision repair - Lysinibacillus sp. SGAir0095
KEGG pathway lyg03420
Class: Genetic Information Processing > Replication and repair
